A KEGG organism pathway
Organism: Oceanirhabdus sp. W0125-5 (Prokaryotes > Bacteria > Clostridia > Oceanirhabdus)
Projected from a reference pathway through KEGG orthologs, so not all of it need apply to this organism.
Only part of this genome's gene assignments is listed here.

[Reaction sequence 1 (genes listed for only part of it)]
Step 1: IMP => N6-(1,2-Dicarboxyethyl)-AMP. GTP + IMP + L-Aspartate <=> GDP + Orthophosphate + N6-(1,2-Dicarboxyethyl)-AMP (R01135, EC 6.3.4.4). Catalysed by adenylosuccinate synthase: OW730_02255, OW730_02865.
Step 2: N6-(1,2-Dicarboxyethyl)-AMP => AMP. N6-(1,2-Dicarboxyethyl)-AMP <=> Fumarate + AMP (R01083, EC 4.3.2.2). Catalysed by adenylosuccinate lyase: purB (OW730_15390).
Step 3: AMP <=> ADP. Reaction R00127 or R00333.
Step 4: ADP <=> ATP. Reaction R00331.

[Reaction sequence 2 (genes listed for only part of it)]
Step 1: IMP => Xanthosine 5'-phosphate. IMP + NAD+ + H2O <=> Xanthosine 5'-phosphate + NADH + H+ (R01130, EC 1.1.1.205). Catalysed by IMP dehydrogenase: guaB (OW730_07390).
Step 2: Xanthosine 5'-phosphate => GMP. ATP + Xanthosine 5'-phosphate + Ammonia <=> AMP + Diphosphate + GMP (R01230, EC 6.3.5.2). Catalysed by GMP synthase (glutamine-hydrolysing): guaA (OW730_07395). Alternatively: ATP + Xanthosine 5'-phosphate + L-Glutamine + H2O <=> AMP + Diphosphate + GMP + L-Glutamate (R01231, EC 6.3.5.2). Catalysed by GMP synthase (glutamine-hydrolysing): guaA.
Step 3: GMP <=> GDP. ATP + GMP <=> ADP + GDP (R00332, EC 2.7.4.8). Catalysed by guanylate kinase: gmk (OW730_13830).
Step 4: GDP <=> GTP. Reaction R00330.

[Reaction sequence 3 (genes listed for only part of it)]
Step 1: UDP <=> dUDP. Reaction R02018.
Step 2: dUDP <=> dUTP. Reaction R02331.
Step 3: dUTP => dUMP. dUTP + H2O <=> dUMP + Diphosphate (R02100, EC 3.6.1.23). Catalysed by dUTP diphosphatase: dut (OW730_07100).
Step 4: dUMP => dTMP. 5,10-Methylenetetrahydrofolate + dUMP + NADPH + H+ <=> Tetrahydrofolate + dTMP + NADP+ (R06613, EC 2.1.1.148). Catalysed by thymidylate synthase (FAD): thyX (OW730_04220).
Step 5: dTMP => dTDP. ATP + dTMP <=> ADP + dTDP (R02094, EC 2.7.4.9). Catalysed by dTMP kinase: tmk (OW730_01155).
Step 6: dTDP <=> dTTP. Reaction R02093.

[Further reactions]
  Adenosine => Inosine. Adenosine + H2O <=> Inosine + Ammonia (R01560, EC 3.5.4.4). Catalysed by adenosine deaminase: add (OW730_03495); purine-nucleoside/S-methyl-5'-thioadenosine phosphorylase / adenosine deaminase: pgeF (OW730_13025).
  Inosine <=> Hypoxanthine. Inosine + Orthophosphate <=> Hypoxanthine + alpha-D-Ribose 1-phosphate (R01863, EC 2.4.2.1). Catalysed by purine-nucleoside phosphorylase: deoD (OW730_13160); purine-nucleoside/S-methyl-5'-thioadenosine phosphorylase / adenosine deaminase: pgeF.
  UMP <=> UDP. ATP + UMP <=> ADP + UDP (R00158, EC 2.7.4.22). Catalysed by uridylate kinase: pyrH (OW730_14070).
  Guanosine <=> Guanine. Guanosine + Orthophosphate <=> Guanine + alpha-D-Ribose 1-phosphate (R02147, EC 2.4.2.1). Catalysed by purine-nucleoside phosphorylase: deoD; purine-nucleoside/S-methyl-5'-thioadenosine phosphorylase / adenosine deaminase: pgeF.
  Adenine => Hypoxanthine. Adenine + H2O <=> Hypoxanthine + Ammonia (R01244, EC 3.5.4.2). Catalysed by adenine deaminase: ade (OW730_21025).
  Hypoxanthine => IMP. IMP + Diphosphate <=> Hypoxanthine + 5-Phospho-alpha-D-ribose 1-diphosphate (R01132, EC 2.4.2.8). Catalysed by hypoxanthine phosphoribosyltransferase: hpt (OW730_04015), hpt (OW730_12210).
  Deoxyguanosine <=> Guanine. Deoxyguanosine + Orthophosphate <=> Guanine + 2-Deoxy-D-ribose 1-phosphate (R01969, EC 2.4.2.1). Catalysed by purine-nucleoside phosphorylase: deoD.
  Guanine => GMP. GMP + Diphosphate <=> Guanine + 5-Phospho-alpha-D-ribose 1-diphosphate (R01229, EC 2.4.2.8). Catalysed by hypoxanthine phosphoribosyltransferase: hpt.
  dGMP <=> dGDP. ATP + dGMP <=> ADP + dGDP (R02090, EC 2.7.4.8). Catalysed by guanylate kinase: gmk.
  Uracil => UMP. UMP + Diphosphate <=> Uracil + 5-Phospho-alpha-D-ribose 1-diphosphate (R00966, EC 2.4.2.9). Catalysed by uracil phosphoribosyltransferase: upp (OW730_06860); pyrimidine operon attenuation protein / uracil phosphoribosyltransferase: pyrR (OW730_16800).
  Uridine => UMP. ATP + Uridine <=> ADP + UMP (R00964, EC 2.7.1.48). Catalysed by uridine kinase: OW730_08485.
  Uridine => UMP. GTP + Uridine <=> GDP + UMP (R00968, EC 2.7.1.48). Catalysed by uridine kinase: OW730_08485.
  Uridine <=> Uracil. Uridine + Orthophosphate <=> Uracil + alpha-D-Ribose 1-phosphate (R01876, EC 2.4.2.2). Catalysed by pyrimidine-nucleoside phosphorylase: OW730_16610.
  Cytidine => CMP. ATP + Cytidine <=> ADP + CMP (R00513, EC 2.7.1.48). Catalysed by uridine kinase: OW730_08485.
  CMP <=> CDP. ATP + CMP <=> ADP + CDP (R00512, EC 2.7.4.25). Catalysed by CMP/dCMP kinase: cmk (OW730_15555).
  Cytidine => CMP. GTP + Cytidine <=> GDP + CMP (R00517, EC 2.7.1.48). Catalysed by uridine kinase: OW730_08485.
  Cytidine <=> Cytosine. Cytidine + Orthophosphate <=> Cytosine + alpha-D-Ribose 1-phosphate (R02296, EC 2.4.2.2). Catalysed by pyrimidine-nucleoside phosphorylase: OW730_16610.
  dUMP => dUDP. ATP + dUMP <=> ADP + dUDP (R02098, EC 2.7.4.9). Catalysed by dTMP kinase: tmk.
  dCMP <=> dCDP. ATP + dCMP <=> ADP + dCDP (R01665, EC 2.7.4.25). Catalysed by CMP/dCMP kinase: cmk.
  dCTP => dUTP. dCTP + H2O <=> dUTP + Ammonia (R02325, EC 3.5.4.13). Catalysed by dCTP deaminase: dcd (OW730_10280).
  Thymidine <=> Thymine. Thymidine + Orthophosphate <=> Thymine + 2-Deoxy-D-ribose 1-phosphate (R01570, EC 2.4.2.2). Catalysed by pyrimidine-nucleoside phosphorylase: OW730_16610.
  Adenosine <=> Adenine. Adenosine + Orthophosphate <=> Adenine + alpha-D-Ribose 1-phosphate (R01561, EC 2.4.2.1). Catalysed by purine-nucleoside phosphorylase: deoD; purine-nucleoside/S-methyl-5'-thioadenosine phosphorylase / adenosine deaminase: pgeF.
  Xanthine => Xanthosine 5'-phosphate. Xanthosine 5'-phosphate + Diphosphate <=> Xanthine + 5-Phospho-alpha-D-ribose 1-diphosphate (R02142, EC 2.4.2.8). Catalysed by hypoxanthine phosphoribosyltransferase: hpt.
  Xanthosine <=> Xanthine. Xanthosine + Orthophosphate <=> Xanthine + alpha-D-Ribose 1-phosphate (R02297, EC 2.4.2.1). Catalysed by purine-nucleoside phosphorylase: deoD.
  Deoxyinosine <=> Hypoxanthine. Deoxyinosine + Orthophosphate <=> Hypoxanthine + 2-Deoxy-D-ribose 1-phosphate (R02748, EC 2.4.2.1). Catalysed by purine-nucleoside phosphorylase: deoD.
  Deoxyadenosine => Deoxyinosine. Deoxyadenosine + H2O <=> Deoxyinosine + Ammonia (R02556, EC 3.5.4.4). Catalysed by adenosine deaminase: add.
  Deoxyadenosine <=> Adenine. Deoxyadenosine + Orthophosphate <=> Adenine + 2-Deoxy-D-ribose 1-phosphate (R02557, EC 2.4.2.1). Catalysed by purine-nucleoside phosphorylase: deoD.

The pathway described above: Nucleotide metabolism - Oceanirhabdus sp. W0125-5
KEGG pathway ocw01232
Class: Pathway map

[Modules complete in this genome]
  Adenine ribonucleotide biosynthesis, IMP => ADP,ATP (M00049)
